One subsystem of tarmodel_spmobe4 (hongzhonglu/AlphaGEM), a genome-scale metabolic model of an organism or community that the file does not name: 10 reactions and 7 genes.

reaction | equation | compartment | EC | gene rule | PMID
catalase | 2 hydrogen peroxide -> 2 H2O + oxygen | cytosol | 1.11.1.6 | P55306 | 3536508
catalase | 2 hydrogen peroxide -> 2 H2O + oxygen | compartment p | 1.11.1.6 | P55306 | 9931255
formate dehydrogenase | formate + NAD -> carbon dioxide + NADH | cytosol | 1.2.1.2 | Q9P7Q1 or Q9P7P8 or O94574 or O14075 | -
isocitrate lyase | isocitrate -> glyoxylate + succinate | cytosol | 4.1.3.1, 4.1.3.30 | Q9P6J1 | -
Glycolate:NAD+ oxidoreductase | NAD + glycolate <-> glyoxylate + H+ + NADH | cytosol | 1.1.1.26 | O94574 or Q9P7Q1 or Q9P7P8 or O14075 | -
3-oxalomalate glyoxylate-lyase (oxaloacetate-forming) | 3-oxalomalate(3-) <-> glyoxylate + oxaloacetate | cytosol | 4.1.3.13 | - | -
seed:rxn00681 | coenzyme A + H+ + 2-hydroxyglutarate <-> glyoxylate + H2O + propionyl-CoA | cytosol | - | - | -
malate/beta-methylmalate synthase | glyoxylate + H2O + propionyl-CoA -> coenzyme A + H+ + (2R,3S)-3-methylmalate | cytosol | 2.3.3.- | - | -
oxalate:CoA ligase (AMP-forming) | ATP + coenzyme A + Oxalate <-> AMP + diphosphate + Oxalyl-CoA | compartment p | 6.-.-.- | O74976 | -
2-phosphoglycolate phosphohydrolase | H2O + 2-phosphoglycolate -> phosphate + glycolate | cytosol | 3.1.3.18 | - | -

Subsystem: Glyoxylate and dicarboxylate metabolism